One subsystem of Path2Models BMID000000142159, a genome-scale metabolic model of Listeria monocytogenes SLCC2479: 24 reactions and 11 genes.
The model assigns no subsystems; reactions are grouped by the KEGG pathway of their KEGG reaction, so a group may be only a fragment of its pathway. Arrows are two-way because the pipeline did not curate directions.

1. R03898, EC 4.2.1.35
   H2O + citraconate(2-) ⇌ D-erythro-3-methylmalate(2-)  (intracellular)
   Genes: LMOSLCC2479_2052 or LMOSLCC2479_2053

2. (2R,3S)-3-methylmalate:NAD+ oxidoreductase, EC 1.1.1.85, 1.1.1.n5
   NADH(2-) + CO(2) + 2-oxobutanoate ⇌ D-erythro-3-methylmalate(2-) + NAD(+)  (intracellular)
   Genes: LMOSLCC2479_2051

3. 3-Isopropylmalate:NAD+ oxidoreductase, EC 1.1.1.85
   H(+) + NADH(2-) + (2S)-2-isopropyl-3-oxosuccinate(2-) ⇌ NAD(+) + (2R,3S)-3-isopropylmalate(2-)  (intracellular)
   Genes: LMOSLCC2479_2051

4. 3-Isopropylmalate hydro-lyase, EC 4.2.1.33
   (2R,3S)-3-isopropylmalate(2-) ⇌ 2-isopropylmaleate(2-) + H2O  (intracellular)
   Genes: LMOSLCC2479_2052 or LMOSLCC2479_2053

5. 2-Isopropylmalate hydro-lyase, EC 4.2.1.33
   (2S)-2-isopropylmalate(2-) ⇌ 2-isopropylmaleate(2-) + H2O  (intracellular)
   Genes: LMOSLCC2479_2052 or LMOSLCC2479_2053

6. L-leucine:NAD+ oxidoreductase (deaminating), EC 1.4.1.9
   H(+) + NADH(2-) + NH4(+) + 4-methyl-2-oxopentanoate ⇌ L-leucine zwitterion + H2O + NAD(+)  (intracellular)
   Genes: LMOSLCC2479_0991

7. L-Leucine:2-oxoglutarate aminotransferase, EC 2.6.1.42, 2.6.1.6, 2.6.1.67
   4-methyl-2-oxopentanoate + L-glutamate ⇌ L-leucine zwitterion + 2-oxoglutarate  (intracellular)
   Genes: LMOSLCC2479_0991

8. L-Valine:2-oxoglutarate aminotransferase, EC 2.6.1.42, 2.6.1.6
   3-methyl-2-oxobutanoate + L-glutamate ⇌ L-valine zwitterion + 2-oxoglutarate  (intracellular)
   Genes: LMOSLCC2479_0991

9. L-Isoleucine:2-oxoglutarate aminotransferase, EC 2.6.1.42, 2.6.1.67
   2-oxoglutarate + L-isoleucine zwitterion ⇌ (S)-3-methyl-2-oxovalerate + L-glutamate  (intracellular)
   Genes: LMOSLCC2479_0991

10. (R)-2,3-Dihydroxy-3-methylpentanoate hydro-lyase, EC 4.2.1.9
   H2O + (S)-3-methyl-2-oxovalerate ⇌ (2R,3R)-2,3-dihydroxy-3-methylpentanoate  (intracellular)
   Genes: LMOSLCC2479_2046

11. (R)-2,3-Dihydroxy-3-methylpentanoate:NADP+ oxidoreductase (isomerizing), EC 1.1.1.86
   H(+) + (R)-3-hydroxy-3-methyl-2-oxopentanoate + NADPH ⇌ (2R,3R)-2,3-dihydroxy-3-methylpentanoate + NADP(+)  (intracellular)
   Genes: LMOSLCC2479_2049

12. (R)-2,3-Dihydroxy-3-methylbutanoate:NADP+ oxidoreductase (isomerizing), EC 1.1.1.86
   H(+) + 3-hydroxy-3-methyl-2-oxobutanoate + NADPH ⇌ NADP(+) + 2,3-dihydroxy-3-methylbutanoate  (intracellular)
   Genes: LMOSLCC2479_2049

13. 2,3-Dihydroxy-3-methylbutanoate hydro-lyase, EC 4.2.1.9
   2,3-dihydroxy-3-methylbutanoate ⇌ H2O + 3-methyl-2-oxobutanoate  (intracellular)
   Genes: LMOSLCC2479_2046

14. acetyl-CoA:3-methyl-2-oxobutanoate C-acetyltransferase (thioester-hydrolysing, carboxymethyl-forming), EC 2.3.3.13, 4.1.3.12
   H2O + acetyl-CoA(4-) + 3-methyl-2-oxobutanoate ⇌ H(+) + CoA + (2S)-2-isopropylmalate(2-)  (intracellular)
   Genes: LMOSLCC2479_2050

15. L-Valine:pyruvate aminotransferase, EC 2.6.1.66
   3-methyl-2-oxobutanoate + L-alanine zwitterion ⇌ L-valine zwitterion + pyruvate  (intracellular)
   Genes: LMOSLCC2479_0991

16. pyruvate:2-oxobutanoate acetaldehydetransferase (decarboxylating), EC 2.2.1.6, 4.1.3.18
   H(+) + 2-oxobutanoate + pyruvate ⇌ (S)-2-hydroxy-2-ethyl-3-oxobutanoate + CO(2)  (intracellular)
   Genes: LMOSLCC2479_2047 or LMOSLCC2479_2048 or LMOSLCC2479_2070

17. (S)-2-Aceto-2-hydroxybutanoate:NADP+ oxidoreductase (isomerizing), EC 1.1.1.86, 5.4.99.3
   (S)-2-hydroxy-2-ethyl-3-oxobutanoate ⇌ (R)-3-hydroxy-3-methyl-2-oxopentanoate  (intracellular)
   Genes: LMOSLCC2479_2049

18. pyruvate:pyruvate acetaldehydetransferase (decarboxylating), EC 2.2.1.6, 4.1.3.18
   H(+) + 2 pyruvate ⇌ CO(2) + 2-acetyllactate  (intracellular)
   Genes: LMOSLCC2479_2047 or LMOSLCC2479_2048 or LMOSLCC2479_2070

19. 2-Acetolactate methylmutase, EC 1.1.1.86, 5.4.99.3
   3-hydroxy-3-methyl-2-oxobutanoate ⇌ 2-acetyllactate  (intracellular)
   Genes: LMOSLCC2479_2049

20. R01652, EC 1.1.1.85
   H(+) + (2S)-2-isopropyl-3-oxosuccinate(2-) ⇌ CO(2) + 4-methyl-2-oxopentanoate  (intracellular)
   Genes: LMOSLCC2479_2051

21. L-Valine:NAD+ oxidoreductase(deaminating), EC 1.4.1.23, 1.4.1.9
   H(+) + NADH(2-) + NH4(+) + 3-methyl-2-oxobutanoate ⇌ L-valine zwitterion + H2O + NAD(+)  (intracellular)
   Genes: LMOSLCC2479_0991

22. L-Isoleucine:NAD+ oxidoreductase(deaminating), EC 1.4.1.9
   H2O + L-isoleucine zwitterion + NAD(+) ⇌ H(+) + NADH(2-) + NH4(+) + (S)-3-methyl-2-oxovalerate  (intracellular)
   Genes: LMOSLCC2479_0991

23. L-threonine ammonia-lyase (2-oxobutanoate-forming), EC 4.3.1.19
   NH4(+) + 2-oxobutanoate ⇌ L-threonine zwitterion  (intracellular)
   Genes: LMOSLCC2479_2054

24. (R)-2-Methylmalate hydro-lyase, EC 4.2.1.35
   H2O + citraconate(2-) ⇌ D-citramalate(2-)  (intracellular)
   Genes: LMOSLCC2479_2052 or LMOSLCC2479_2053

Subsystem: Valine, leucine and isoleucine biosynthesis